Xenobiotics metabolism in Lactobacillus plantarum IPLA88
Subsystem of AGORA2 Lactobacillus plantarum IPLA88, a genome-scale metabolic model of Lactobacillus plantarum IPLA88, version 2.01. It holds 32 reactions and 35 genes.
Reactions are grouped by the subsystem they have in other AGORA2 strains.

1. alcophosphamide:NAD+ oxidoreductase
   Aldophosphamide + H+ + NADH ⇌ Alcophosphamide + NAD+  (cytoplasm)
   Genes: C7M33_RS01395 or L103_RS13905 or L103_RS07210 or WP_003645142.1 or C7M33_RS09815 or L103_RS08545 or WP_033099008.1 or L103_RS10950 or L103_RS01535

2. 2-carboxybenzaldehyde dehydrogenase
   H2O + NAD+ + o-Formylbenzoic acid ⇌ 2 H+ + NADH + Phthalate  (cytoplasm)
   Genes: L103_RS15285 or C7M33_RS01970

3. cyclohexanol:NAD+ oxidoreductase
   Cyclohexanone + H+ + NADH ⇌ Cyclohexanol + NAD+  (cytoplasm)
   Genes: C7M33_RS03860

4. cis-3-Chloro-2-propene-1-ol:NAD+ oxidoreductase
   cis-3-Chloro-2-propene-1-ol + NAD+ ⇌ cis-3-Chloroallyl aldehyde + H+ + NADH  (cytoplasm)
   Genes: WP_033099008.1 or L103_RS10950 or L103_RS08545 or L103_RS01535 or C7M33_RS01395 or C7M33_RS09815 or WP_003645142.1 or L103_RS07210 or L103_RS13905

5. Cyromazine hydrolase
   Cyclopropylmelamine + H2O + H+ ⇌ N-Cyclopropylammeline + Ammonium  (cytoplasm)
   Genes: L103_RS00285

6. N-Cyclopropylammeline Hydrolase
   N-Cyclopropylammeline + H2O + H+ ⇌ N-Cyclopropylammelide + Ammonium  (cytoplasm)
   Genes: L103_RS00285

7. N-Cyclopropylammelide Hydrolase
   N-Cyclopropylammelide + H2O + H+ ⇌ Cyanuric acid + Cyclopropylamine  (cytoplasm)
   Genes: L103_RS00285

8. 5,6-dihydro-5-fluorouracil amidohydrolase
   5,6-Dihydro-5-fluorouracil + H2O ⇌ alpha-Fluoro-beta-ureidopropionic acid + H+  (cytoplasm)
   Genes: L103_RS11355

9. 5-deoxy-5-fluorocytidine aminohydrolase
   5-Deoxy-5-fluorocytidine + H2O + H+ ⇌ 5-Deoxy-5-fluorouridine + Ammonium  (cytoplasm)
   Genes: L103_RS05565

10. formaldehyde:NAD+ oxidoreductase (mycothiol-formylating)
   formaldehyde + Mycothiol + NAD+ ⇌ H+ + NADH + S-Formylmycothiol  (cytoplasm)
   Genes: L103_RS15285 or C7M33_RS01970

11. ATP:5-fluorodeoxyuridine 5-phosphotransferase
   5-Fluorodeoxyuridine + ATP ⇌ 5-Fluorodeoxyuridine monophosphate + ADP  (cytoplasm)
   Genes: cysC

12. 5-fluorouridine monophosphate:diphosphate phospho-alpha-D-ribosyl-transferase
   5-Fluorouracil + H+ + 5-Phospho-alpha-D-ribose 1-diphosphate ⇌ 5-Fluorouridine monophosphate + Diphosphate  (cytoplasm)
   Genes: WP_016511633.1 or L103_RS10430

13. ATP:guanidinoethyyl-methyl-phosphate phosphotransferase
   ATP + Guanidinoethyl methyl phosphate ⇌ ADP + H+ + N-Phosphoguanidinoethyl methyl phosphate  (cytoplasm)
   Genes: L103_RS10355 or C7M33_RS09735

14. 2-hydroxybiphenyl-2-sulfinate sulfohydrolase
   H2O + 2-(2-Hydroxyphenyl)benzenesulfinate ⇌ 2-Hydroxybiphenyl + H+ + Sulfite  (cytoplasm)
   Genes: L103_RS08905 or WP_016511549.1 or L103_RS08995 or L103_RS08980

15. Trichloroethanol:NAD+ Oxidoreductase, EC 1.1.1.1
   Chloral Hydrate + H+ + NADH → Trichloroethanol + H2O + NAD+  (cytoplasm)
   Genes: L103_RS08545 or WP_033099008.1 or L103_RS10950 or L103_RS01535 or C7M33_RS01395 or L103_RS13905 or L103_RS07210 or C7M33_RS09815 or WP_003645142.1
   KEGG R07105

16. 4-Hydroxymethylsalicylaldehyde: NAD+ Oxidoreductase
   2-Hydroxy-4-hydroxymethyl-benzaldehyde + H2O + NAD+ ⇌ 4-Hydroxymethylsalicylate + 2 H+ + NADH  (cytoplasm)
   Genes: L103_RS15285 or C7M33_RS01970

17. 1-Hydroxy-2-naphthaldehyde: NAD+ Oxidoreductase
   1-Hydroxy-2-naphthaldehyde + H2O + NAD+ ⇌ 1-Hydroxy-2-naphthoate + 2 H+ + NADH  (cytoplasm)
   Genes: C7M33_RS01970 or L103_RS15285

18. 4-hydroxy-5-phenyltetrahydro-1,3-oxazin-2-one:NAD+ oxidoreductase
   4-Hydroxy-5-phenyltetrahydro-1,3-oxazin-2-one + NAD+ ⇌ 5-Phenyl-1,3-oxazinane-2,4-dione + H+ + NADH  (cytoplasm)
   Genes: C7M33_RS01395 or L103_RS13905 or L103_RS07210 or C7M33_RS09815 or WP_003645142.1 or L103_RS08545 or WP_033099008.1 or L103_RS10950 or L103_RS01535

19. 4-Methylbenzyl alcohol:NAD+ oxidoreductase
   4-Methylbenzyl alcohol + NAD+ ⇌ H+ + NADH + p-Formyltoluene  (cytoplasm)
   Genes: C7M33_RS03860

20. ATP:5-methyldeoxycytidine-5-phosphate phosphotransferase
   ATP + Deoxy-5-methylcytidylate ⇌ 5-Methyldeoxycytidine diphosphate + ADP  (cytoplasm)
   Genes: pyrH

21. 3-Methylsalicylaldehyde: NAD+ Oxidoreductase
   H2O + 2-Hydroxy-3-methylbenzaldehyde + NAD+ ⇌ 3-Methylsalicylate + 2 H+ + NADH  (cytoplasm)
   Genes: C7M33_RS01970 or L103_RS15285

22. 1-Naphthaldehyde: NAD+ Oxidoreductase
   1-Naphthaldehyde + H2O + NAD+ ⇌ alpha-Naphthoic acid + 2 H+ + NADH  (cytoplasm)
   Genes: C7M33_RS01970 or L103_RS15285

23. 2-Naphthaldehyde: NAD+ Oxidoreductase
   2-Naphthaldehyde + H2O + NAD+ ⇌ beta-Naphthoic acid + 2 H+ + NADH  (cytoplasm)
   Genes: C7M33_RS01970 or L103_RS15285

24. Penicillin hydrolase
   H2O + Penicillin ⇌ H+ + Penicilloic acid  (cytoplasm)
   Genes: L103_RS11355

25. Phenylethylalcohol:NAD+ oxidoreductase
   NAD+ + Phenylethyl alcohol ⇌ H+ + NADH + phenylacetaldehyde  (cytoplasm)
   Genes: C7M33_RS03860

26. Penicillin G Hydrolase
   H2O + Penicillin G → Benzylpenicilloic acid + H+  (cytoplasm)
   Genes: L103_RS11355

27. Paraoxon Hydrolase
   H2O + Paraoxon ⇌ 4-nitrophenolate + Diethylphosphoric acid + H+  (cytoplasm)
   Genes: WP_013355242.1 or L103_RS00190

28. Parathion Hydrolase
   H2O + Parathion ⇌ 4-nitrophenolate + Diethylthiophosphoric acid + H+  (cytoplasm)
   Genes: WP_013355242.1 or L103_RS00190

29. 2-phenyl-1,3-propanediol monocarbamate:NAD+ oxidoreductase
   2-Phenyl-1,3-propanediol monocarbamate + NAD+ ⇌ 3-Carbamoyl-2-phenylpropionaldehyde + H+ + NADH  (cytoplasm)
   Genes: L103_RS13905 or C7M33_RS09815 or WP_003645142.1 or L103_RS07210 or C7M33_RS01395 or L103_RS01535 or L103_RS08545 or WP_033099008.1 or L103_RS10950

30. ATP:streptomycin 6-phosphotransferase
   ATP + Streptomycin ⇌ ADP + Streptomycin 6-phosphate  (cytoplasm)
   Genes: C7M33_RS11915 or C7M33_RS10440 or L103_RS08105 or L103_RS15010

31. trans-3-Chloro-2-propene-1-ol:NAD+ oxidoreductase
   NAD+ + trans-3-Chloro-2-propene-1-ol ⇌ H+ + NADH + trans-3-Chloroallyl aldehyde  (cytoplasm)
   Genes: L103_RS01535 or WP_033099008.1 or L103_RS10950 or L103_RS08545 or WP_003645142.1 or C7M33_RS09815 or L103_RS07210 or L103_RS13905 or C7M33_RS01395

32. ATP:viomycin O-phosphotransferase
   ATP + Viomycin ⇌ ADP + H+ + O-Phosphoviomycin  (cytoplasm)
   Genes: WP_016511608.1 or WP_003645924.1 or C7M33_RS11030 or L103_RS04665

Genes: C7M33_RS01395, L103_RS13905, L103_RS07210, WP_003645142.1, C7M33_RS09815, L103_RS08545, WP_033099008.1, L103_RS10950, L103_RS01535, L103_RS15285, C7M33_RS01970, C7M33_RS03860, L103_RS00285, L103_RS11355, L103_RS05565, cysC, WP_016511633.1, L103_RS10430, L103_RS10355, C7M33_RS09735, L103_RS08905, WP_016511549.1, L103_RS08995, L103_RS08980, pyrH, WP_013355242.1, L103_RS00190, C7M33_RS11915, C7M33_RS10440, L103_RS08105, L103_RS15010, WP_016511608.1, WP_003645924.1, C7M33_RS11030, L103_RS04665